A KEGG organism pathway
Organism: Robertmurraya phoenicis (Prokaryotes > Bacteria > Bacilli > Robertmurraya)
Projected from a reference pathway through KEGG orthologs, so not all of it need apply to this organism.
Only part of this genome's gene assignments is listed here.

## Reaction sequence 1
1. L-Serine => O-Acetyl-L-serine. L-Serine + Acetyl-CoA <=> O-Acetyl-L-serine + CoA (R00586, EC 2.3.1.30). Catalysed by serine O-acetyltransferase: cysE (AA0X71_23965).
2. O-Acetyl-L-serine + Hydrogen sulfide => L-Cysteine. O-Acetyl-L-serine + Hydrogen sulfide <=> L-Cysteine + Acetate (R00897, EC 2.5.1.47). Catalysed by cysteine synthase: cysK (AA0X71_00050).

## Reaction sequence 2 (genes listed for only part of it)
1. Oxaloacetate + Acetyl-CoA => Citrate. Citrate + CoA <=> Acetyl-CoA + H2O + Oxaloacetate (R00351, EC 2.3.3.5). Catalysed by 2-methylcitrate synthase: citZ (AA0X71_06545).
2. Citrate => Isocitrate. Reaction R01325 then R01900 or R01324.
3. Isocitrate => 2-Oxoglutarate. Isocitrate + NADP+ <=> Oxalosuccinate + NADPH + H+ (R01899, EC 1.1.1.42). Catalysed by isocitrate dehydrogenase: icd (AA0X71_06550). Then: Oxalosuccinate <=> 2-Oxoglutarate + CO2 (R00268, EC 1.1.1.42). Catalysed by isocitrate dehydrogenase: icd. Alternatively: Isocitrate + NADP+ <=> 2-Oxoglutarate + CO2 + NADPH + H+ (R00267, EC 1.1.1.42). Catalysed by isocitrate dehydrogenase: icd.

## Further reactions
(2S,4S)-4-Hydroxy-2,3,4,5-tetrahydrodipicolinate => 2,3,4,5-Tetrahydrodipicolinate. 2,3,4,5-Tetrahydrodipicolinate + NAD+ + H2O <=> (2S,4S)-4-Hydroxy-2,3,4,5-tetrahydrodipicolinate + NADH + H+ (R04198, EC 1.17.1.8). Catalysed by 4-hydroxy-tetrahydrodipicolinate reductase: dapB (AA0X71_09285).
(2S,4S)-4-Hydroxy-2,3,4,5-tetrahydrodipicolinate => 2,3,4,5-Tetrahydrodipicolinate. 2,3,4,5-Tetrahydrodipicolinate + NADP+ + H2O <=> (2S,4S)-4-Hydroxy-2,3,4,5-tetrahydrodipicolinate + NADPH + H+ (R04199, EC 1.17.1.8). Catalysed by 4-hydroxy-tetrahydrodipicolinate reductase: dapB.
2,3,4,5-Tetrahydrodipicolinate => N-Acetyl-L-2-amino-6-oxopimelate. 2,3,4,5-Tetrahydrodipicolinate + Acetyl-CoA + H2O <=> N-Acetyl-L-2-amino-6-oxopimelate + CoA (R04364, EC 2.3.1.89). Catalysed by tetrahydrodipicolinate N-acetyltransferase: dapD (AA0X71_15265).
L-Cystathionine => L-Homocysteine. L-Cystathionine + H2O <=> L-Homocysteine + Ammonia + Pyruvate (R01286, EC 4.4.1.13). Catalysed by cysteine-S-conjugate beta-lyase: metC (AA0X71_11000).
2-Dehydro-3-deoxy-D-arabino-heptonate 7-phosphate => 3-Dehydroquinate. 2-Dehydro-3-deoxy-D-arabino-heptonate 7-phosphate <=> 3-Dehydroquinate + Orthophosphate (R03083, EC 4.2.3.4). Catalysed by 3-dehydroquinate synthase: aroB (AA0X71_09200).
Glycerone phosphate <=> D-Glyceraldehyde 3-phosphate. D-Glyceraldehyde 3-phosphate <=> Glycerone phosphate (R01015, EC 5.3.1.1). Catalysed by triosephosphate isomerase (TIM): tpiA (AA0X71_03370).
D-Glyceraldehyde 3-phosphate <=> 3-Phospho-D-glyceroyl phosphate. D-Glyceraldehyde 3-phosphate + Orthophosphate + NAD+ <=> 3-Phospho-D-glyceroyl phosphate + NADH + H+ (R01061, EC 1.2.1.12). Catalysed by glyceraldehyde 3-phosphate dehydrogenase (phosphorylating): gap (AA0X71_03360).
Phosphoenolpyruvate => Pyruvate. ATP + Pyruvate <=> ADP + Phosphoenolpyruvate (R00200, EC 2.7.1.40). Catalysed by pyruvate kinase: pyk (AA0X71_06525).
L-Threonine => 2-Oxobutanoate. L-Threonine <=> 2-Oxobutanoate + Ammonia (R00996, EC 4.3.1.19). Catalysed by threonine dehydratase: ilvA (AA0X71_09945), ilvA (AA0X71_20645).
L-Methionine => S-Adenosyl-L-methionine. Orthophosphate + Diphosphate + S-Adenosyl-L-methionine <=> ATP + L-Methionine + H2O (R00177, EC 2.5.1.6). Catalysed by S-adenosylmethionine synthetase: metK (AA0X71_06010).
S-Adenosyl-L-homocysteine => S-Ribosyl-L-homocysteine. S-Adenosyl-L-homocysteine + H2O <=> S-Ribosyl-L-homocysteine + Adenine (R00194, EC 3.2.2.9). Catalysed by adenosylhomocysteine nucleosidase: mtnN (AA0X71_07645).
D-Ribulose 5-phosphate + Formaldehyde <=> D-arabino-Hex-3-ulose 6-phosphate (R05338, EC 4.1.2.43). Catalysed by 3-hexulose-6-phosphate synthase: hxlA (AA0X71_22420).
Phenylpyruvate => L-Phenylalanine. L-Phenylalanine + 2-Oxoglutarate <=> Phenylpyruvate + L-Glutamate (R00694, EC 2.6.1.9). Catalysed by histidinol-phosphate aminotransferase: hisC (AA0X71_09210).
3-(4-Hydroxyphenyl)pyruvate => L-Tyrosine. L-Tyrosine + 2-Oxoglutarate <=> 3-(4-Hydroxyphenyl)pyruvate + L-Glutamate (R00734, EC 2.6.1.9). Catalysed by histidinol-phosphate aminotransferase: hisC.
3-(Imidazol-4-yl)-2-oxopropyl phosphate => L-Histidinol phosphate. L-Histidinol phosphate + 2-Oxoglutarate <=> 3-(Imidazol-4-yl)-2-oxopropyl phosphate + L-Glutamate (R03243, EC 2.6.1.9). Catalysed by histidinol-phosphate aminotransferase: hisC.
Pyruvate => Oxaloacetate. ATP + Pyruvate + HCO3- <=> ADP + Orthophosphate + Oxaloacetate (R00344, EC 6.4.1.1). Catalysed by pyruvate carboxylase: pyc (AA0X71_15085).
L-Glutamate => L-Glutamine. ATP + L-Glutamate + Ammonia <=> ADP + Orthophosphate + L-Glutamine (R00253, EC 6.3.1.2). Catalysed by glutamine synthetase: glnA (AA0X71_13405).
L-Serine => Pyruvate. L-Serine <=> Pyruvate + Ammonia (R00220, EC 4.3.1.19). Catalysed by threonine dehydratase: ilvA.
O-Phospho-L-serine => L-Cysteine. O-Phospho-L-serine + Hydrogen sulfide <=> L-Cysteine + Orthophosphate (R07274, EC 2.5.1.47). Catalysed by cysteine synthase: cysK.

The pathway described above: Biosynthesis of amino acids - Robertmurraya phoenicis
KEGG pathway rpho01230
Class: Pathway map

## Modules complete in this genome
Cysteine biosynthesis, serine => cysteine (M00021)
Formaldehyde assimilation, ribulose monophosphate pathway (M00345)
Citrate cycle, first carbon oxidation, oxaloacetate => 2-oxoglutarate (M00010)
Isoleucine biosynthesis, threonine => 2-oxobutanoate => isoleucine (M00570)
